blankName (saracardoso/Metabolic_Models): O-glycan metabolism
Organism: Homo sapiens
19 reactions and 33 genes.

- [protein] + serine → [protein]-L-serine + H2O in the cytosol. MAR07197, no gene assigned. Closed in the default model.
- [protein]-L-serine + UDP-N-acetyl-D-galactosamine → H+ + Tn-antigen + UDP in the Golgi apparatus. MAR07436 (EC 2.4.1.41), encoded by GALNT16 or GALNTL5 or GALNT7 or GALNT18 or GALNT3 or GALNT12 or GALNT8 or GALNT15 or GALNT5 or GALNT6 or GALNT1 or GALNT2 or GALNT13 or GALNT14 or GALNT10 or GALNTL6 or GALNT11 or GALNT9 or GALNT17 or GALNT4 or POC1B-GALNT4.
- Tn-antigen + UDP-N-acetylglucosamine → core 3 + H+ + UDP in the Golgi apparatus. MAR07174 (EC 2.4.1.147), encoded by B3GNT6. Closed in the default model.
- core 3 + UDP-N-acetylglucosamine → core 4 + H+ + UDP in the Golgi apparatus. MAR07175 (EC 2.4.1.148), encoded by GCNT3 or B3GNT6. Closed in the default model.
- Tn-antigen + UDP-N-acetylglucosamine → G00031 + H+ + UDP in the Golgi apparatus. MAR07180 (EC 2.4.1.102), encoded by GCNT3 or GCNT4 or GCNT1.
- G00031 + UDP-galactose → G00032 + H+ + UDP in the Golgi apparatus. MAR07181 (EC 2.4.1.-), encoded by B4GALT5.
- CMP-N-acetylneuraminate + Tn-antigen → CMP + H+ + sialyl-Tn antigen in the Golgi apparatus. MAR07183 (EC 2.4.99.3), encoded by ST6GALNAC1.
- Tn-antigen + UDP-galactose → H+ + T-antigen + UDP in the Golgi apparatus. MAR07438 (EC 2.4.1.122), encoded by C1GALT1 or C1GALT1C1.
- CMP-N-acetylneuraminate + T-antigen → CMP + H+ + sialyl-T antigen in the Golgi apparatus. MAR07171 (EC 2.4.99.4), encoded by ST3GAL1 or ST3GAL4 or ST3GAL2. Closed in the default model.
- CMP-N-acetylneuraminate + sialyl-T antigen → CMP + disialyl-T antigen + H+ in the Golgi apparatus. MAR07172 (EC 2.4.99.3), encoded by ST6GALNAC1. Closed in the default model.
- T-antigen + UDP-N-acetylglucosamine → core 2 + H+ + UDP in the Golgi apparatus. MAR07440 (EC 2.4.1.102), encoded by GCNT3 or GCNT4 or GCNT1. Closed in the default model.
- core 2 + UDP-N-acetylglucosamine → glcnac-alpha-1,4-core 2 + H+ + UDP in the Golgi apparatus. MAR08255 (EC 2.4.1.-), encoded by A4GNT. Closed in the default model.
- T-antigen + UDP-N-acetylglucosamine → glcnac-alpha-1,4-core 1 + H+ + UDP in the Golgi apparatus. MAR08254 (EC 2.4.1.-), encoded by A4GNT.
- Tn-antigen + UDP-N-acetyl-D-galactosamine → core 5 + H+ + UDP in the Golgi apparatus. MAR08256, no gene assigned. Closed in the default model.
- Tn-antigen + UDP-N-acetylglucosamine → core 6 + H+ + UDP in the Golgi apparatus. MAR08257, encoded by GCNT1. Closed in the default model.
- core 6 + UDP-galactose → F1alpha + H+ + UDP in the Golgi apparatus. MAR08258, no gene assigned. Closed in the default model.
- Tn-antigen + UDP-N-acetyl-D-galactosamine → core 7 + H+ + UDP in the Golgi apparatus. MAR08260, no gene assigned. Closed in the default model.
- Tn-antigen + UDP-galactose → core 8 + H+ + UDP in the Golgi apparatus. MAR08261, no gene assigned. Closed in the default model.
- UDP-N-acetyl-D-galactosamine + Protein-Linked Serine Or Threonine Residue (O-Glycosylation Site) → H+ + Tn-antigen + UDP in the Golgi apparatus. Galnac Transferase, Golgi Apparatus (EC 2.4.1.41), encoded by GALNT7 or GALNT3 or GALNT12 or GALNT8 or GALNT15 or GALNT5 or GALNT6 or GALNT1 or GALNT2 or GALNT13 or GALNT14 or GALNT10 or GALNT11 or GALNT9 or GALNT4. PMID 10767557, 12417297, 12507512, 12634319, 15147861, 9765313. Closed in the default model.

Genes: ST3GAL1, ST3GAL4, ST3GAL2, ST6GALNAC1, B3GNT6, GCNT3, GCNT4, GCNT1, B4GALT5, GALNT16, GALNTL5, GALNT7, GALNT18, GALNT3, GALNT12, GALNT8, GALNT15, GALNT5, GALNT6, GALNT1, GALNT2, GALNT13, GALNT14, GALNT10, GALNTL6, GALNT11, GALNT9, GALNT17, GALNT4, POC1B-GALNT4, C1GALT1, C1GALT1C1, A4GNT